Negativibacillus_faecipullorum_corn_gapFilled_adapted (ParkinsonLab/Chicken_microbiome): phosphate acquisition
Organism: an organism or community that the file does not name
5 reactions and 1 gene.

- H2O + NADP -> Phosphate + NAD in the cytosol. NADP+ 2'-phosphohydrolase (EC 3.1.3.2), encoded by k141_1158_25_1350.
- H2O + FMN -> Phosphate + Riboflavin in the cytosol. Riboflavin-5-phosphate phosphohydrolase (acid optimum) (EC 3.1.3.2), encoded by k141_1158_25_1350.
- H2O + Glycerone-phosphate -> Phosphate + Glycerone in the cytosol. Glycerone phosphate phosphohydrolase (alkaline optimum) (EC 3.1.3.2), encoded by k141_1158_25_1350.
- H2O + Thiamine phosphate -> Phosphate + Thiamin in the cytosol. thiamin monophosphate phosphohydrolase (EC 3.1.3.2), encoded by k141_1158_25_1350.
- H2O + 4-Nitrophenyl phosphate -> Phosphate + PNP in the cytosol. 4-Nitrophenyl phosphate phosphohydrolase (EC 3.1.3.2), encoded by k141_1158_25_1350.